One subsystem of miBC2022_Pumilibacter_muris_CLA_AA_M08-draft (thh32/MiMiC2), a genome-scale metabolic model of an organism or community that the file does not name: 3 reactions and 1 gene.

- NADP + Hydrouracil <-> H+ + NADPH + Uracil in the cytosol. 5,6-Dihydrouracil:NADP+ oxidoreductase (EC 1.3.1.2), encoded by NODE_1_length_542186_cov_348.989008_158300_159664. KEGG R00978; MetaNetX MNXR97814.
- NADP + Dihydrothymine <-> H+ + NADPH + Thymine in the cytosol. 5,6-Dihydrothymine:NADP+ oxidoreductase (EC 1.3.1.2), encoded by NODE_1_length_542186_cov_348.989008_158300_159664. MetaNetX MNXR97815.
- H+ + NADPH + 5-FU <-> NADP + 5-Fluorodihydrouracil in the cytosol. 5,6-dihydro-5-fluorouracil:NADP+ 5-oxidoreductase (EC 1.3.1.2), encoded by NODE_1_length_542186_cov_348.989008_158300_159664. KEGG R08226; MetaNetX MNXR95070.

Subsystem: thymine degradation